blankName (saracardoso/Metabolic_Models): Tryptophan metabolism
Organism: Homo sapiens
14 reactions and 19 genes.

1. MAR03164, EC 4.2.1.17
   crotonyl-CoA + H2O => (S)-3-hydroxybutyryl-CoA  (mitochondria)
   Genes: HADHA and EHHADH and ECHS1
   Evidence: PMID 1735445, 8012501, 8188243, 13295248

2. MAR03166, EC 1.1.1.35, 1.1.1.211
   (S)-3-hydroxybutyryl-CoA + NAD+ => acetoacetyl-CoA + H+ + NADH  (mitochondria)
   Genes: HSD17B10 and HADHA and HADH
   Evidence: PMID 10231530, 10329704, 1651711, 1735445, 6773478, 7150615, 8188243, 8687463, 9553139, 8687463, 10231530

3. MAR03885, EC 2.3.1.9
   acetoacetyl-CoA + CoA <=> 2 acetyl-CoA  (mitochondria)
   Genes: ACAT1
   Evidence: PMID 10064897, 10806397, 1121274, 11330060, 15733928, 1679347, 16927236, 17236799, 1735445, 1979337, 3194209, 6131897, 6378901, 7911016, 8241273, 3709573

4. MAR04250
   2-amino-3-carboxymuconate semialdehyde => H+ + H2O + quinolinate  (cytosol)

5. MAR08091, EC 4.1.1.28
   3-hydroxy-L-kynurenine + H+ => 3-hydroxykynurenamine + CO2  (cytosol)
   Genes: DDC

6. MAR08092, EC 1.4.3.4
   3-hydroxykynurenamine + O2 => 4,8-dihydroxyquinoline + H+ + H2O2 + NH3  (cytosol)
   Genes: MAOB or MAOA

7. MAR08563, EC 1.2.1.4, 1.2.1.5
   H2O + indole-3-acetaldehyde + NAD+ => 2 H+ + indoleacetate + NADH  (mitochondria)
   Genes: ALDH2 or ALDH1B1 or ALDH7A1 Closed in the default model.

8. MAR08564, EC 2.6.1.7
   AKG + kynurenine => 4-(2-aminophenyl)-2,4-dioxobutanoate + glutamate  (cytosol)
   Genes: AADAT or KYAT3 or KYAT1 Closed in the default model.

9. MAR08565
   4-(2-aminophenyl)-2,4-dioxobutanoate => 4-hydroxy-2-quinolinecarboxylic acid + H2O  (cytosol) Closed in the default model.

10. MAR08566, EC 1.14.14.1
   H+ + melatonin + NADPH + O2 => 6-hydroxymelatonin + H2O + NADP+  (cytosol)
   Genes: CYP1B1 or CYP1A1 or CYP1A2 or CYP2C19

11. RE2426C (MAR03119), EC 3.4.21.59
   H2O + melatonin <=> 6-hydroxymelatonin + 2 H+  (cytosol)
   Evidence: PMID 12044950

12. RE2439C (MAR03120), EC 2.5.1.18
   4 H+ + 3 melatonin + 4 O2- => 3 formyl-N-acetyl-5-methoxykynurenamine + 2 H2O  (cytosol)
   Evidence: PMID 12044950

13. RE2601C (MAR03168), EC 3.4.15.1
   H2O + melatonin => H+ + melatonin radical  (cytosol)
   Evidence: PMID 12044950 Closed in the default model.

14. RE2746C (MAR03255)
   melatonin radical => cyclic-3-hydroxymelatonin + H+  (cytosol)
   Evidence: PMID 12044950 Closed in the default model.

Genes: HADHA, EHHADH, ECHS1, HSD17B10, HADH, ACAT1, DDC, MAOB, MAOA, ALDH2, ALDH1B1, ALDH7A1, AADAT, KYAT3, KYAT1, CYP1B1, CYP1A1, CYP1A2, CYP2C19